Cardiolipin Biosynthesis CL(i-13:0/i-22:0/a-25:0/a-21:0) (SMP0060274, PW061224)

Organism: Homo sapiens
Category: Disease

Steps:
1. NADH + Dihydroxyacetone phosphate + Hydrogen Ion => NAD + Glycerol 3-phosphate; enzyme: Glycerol-3-phosphate dehydrogenase [NAD(+)], cytoplasmic (GPD1)
2. Isotridecanoyl-CoA + Glycerol 3-phosphate => Coenzyme A + LPA(i-13:0/0:0); enzyme: Glycerol-3-phosphate acyltransferase 1, mitochondrial (GPAM)
3. LPA(i-13:0/0:0) + Isodocosanoyl-CoA => Coenzyme A + PA(i-13:0/i-22:0); enzyme: 1-acyl-sn-glycerol-3-phosphate acyltransferase epsilon (AGPAT5)
4. Cytidine triphosphate + PA(i-13:0/i-22:0) => CDP-DG(i-13:0/i-22:0) + Pyrophosphate; enzyme: Phosphatidate cytidylyltransferase 2 (CDS2); EC 2.7.7.41
5. CDP-DG(i-13:0/i-22:0) + Glycerol 3-phosphate => Cytidine monophosphate + PGP(i-13:0/i-22:0); enzyme: CDP-diacylglycerol--glycerol-3-phosphate 3-phosphatidyltransferase, mitochondrial (PGS1); EC 2.7.8.5
6. Water + PGP(i-13:0/i-22:0) => PG(i-13:0/i-22:0) + Phosphate; enzyme: Phosphatidylglycerophosphatase and protein-tyrosine phosphatase 1 (PTPMT1)
7. PG(i-13:0/i-22:0) + CDP-DG(a-25:0/a-21:0) => Cytidine monophosphate + CL(i-13:0/i-22:0/a-25:0/a-21:0); enzyme: Cardiolipin synthase (CRLS1)

Linked pathways:
Glycolysis via Dihydroxyacetone phosphate

Proteins:
Phosphatidate cytidylyltransferase 2 (CDS2, O95674); Cardiolipin synthase (CRLS1, Q9UJA2); CDP-diacylglycerol--glycerol-3-phosphate 3-phosphatidyltransferase, mitochondrial (PGS1, Q32NB8); Glycerol-3-phosphate acyltransferase 1, mitochondrial (GPAM, Q9HCL2); Glycerol-3-phosphate dehydrogenase [NAD(+)], cytoplasmic (GPD1, P21695); Phosphatidylglycerophosphatase and protein-tyrosine phosphatase 1 (PTPMT1, Q8WUK0); 1-acyl-sn-glycerol-3-phosphate acyltransferase epsilon (AGPAT5, Q9NUQ2)

Metabolites:
CDP-DG(a-25:0/a-21:0); CDP-DG(i-13:0/i-22:0); CL(i-13:0/i-22:0/a-25:0/a-21:0); Coenzyme A; Cytidine monophosphate; Cytidine triphosphate; Dihydroxyacetone phosphate; Glycerol 3-phosphate; Hydrogen Ion; Isodocosanoyl-CoA; Isotridecanoyl-CoA; LPA(i-13:0/0:0); NAD; NADH; PA(i-13:0/i-22:0); PG(i-13:0/i-22:0); PGP(i-13:0/i-22:0); Phosphate; Pyrophosphate; Water

Description:
Cardiolipin (CL) is an important component of the inner mitochondrial membrane where it constitutes about 20% of the total lipid composition. It is essential for the optimal function of numerous enzymes that are involved in mitochondrial energy metabolism. (Wikipedia) Cardiolipin biosynthesis occurs mainly in the mitochondria, but there also exists an alternative synthesis route for CDP-diacylglycerol that takes place in the endoplasmic reticulum. This second route may supplement this pathway. All membrane-localized enzymes are coloured dark green in the image. First, dihydroxyacetone phosphate (or glycerone phosphate) from glycolysis is used by the cytosolic enzyme glycerol-3-phosphate dehydrogenase [NAD(+)] to synthesize sn-glycerol 3-phosphate. Second, the mitochondrial outer membrane enzyme glycerol-3-phosphate acyltransferase esterifies an acyl-group to the sn-1 position of sn-glycerol 3-phosphate to form 1-acyl-sn-glycerol 3-phosphate (lysophosphatidic acid or LPA). Third, the enzyme 1-acyl-sn-glycerol-3-phosphate acyltransferase converts LPA into phosphatidic acid (PA or 1,2-diacyl-sn-glycerol 3-phosphate) by esterifying an acyl-group to the sn-2 position of the glycerol backbone. PA is then transferred to the inner mitochondrial membrane to continue cardiolipin synthesis. Fourth, magnesium-dependent phosphatidate cytidylyltransferase catalyzes the conversion of PA into CDP-diacylglycerol. Fifth, CDP-diacylglycerol--glycerol-3-phosphate 3-phosphatidyltransferase synthesizes phosphatidylglycerophosphate (PGP). Sixth, phosphatidylglycerophosphatase and protein-tyrosine phosphatase dephosphorylates PGP to form phosphatidylglycerol (PG). Last, cardiolipin synthase catalyzes the synthesis of cardiolipin by transferring a phosphatidyl group from a second CDP-diacylglycerol to PG. It requires a divalent metal cation cofactor. Newly synthesized cardiolipins undergo remodeling, a process carried out by the enzyme tafazzin. A mutated tafazzin gene disrupts this post-synthetic remodeling and causes Barth syndrome (BTHS), an X-linked human disease (PMID: 16973164). BTHS patients seem to lack acyl specificity and consequently, many potential cardiolipin species can exist (PMID: 16226238).

References:
PMID 16678169, PMID 21173190, PMID 22409430, PMID 18238778, PMID 16460752, PMID 24549054, PMID 7772607, PMID 14702039, PMID 17974005